AGORA2 Pseudomonas aeruginosa MRW44 1: Urea cycle
Organism: Pseudomonas aeruginosa MRW44 1
9 reactions and 17 genes.
Reactions are grouped by the subsystem they have in other AGORA2 strains.

1. N-acetylglutamate synthase, EC 2.3.1.1
   Acetyl-CoA + L-glutamate -> N-acetyl-L-glutamate(2-) + CoA + H+  (cytoplasm)
   Genes: 1198629.3.2853_19_1.peg or 1198629.3.2853_19_1.peg or 1198629.3.430_1.peg
   MetaNetX MNXR30582

2. Acetylornithine deacetylase, reversible, EC 3.5.1.14, 3.5.1.16
   N(2)-acetyl-L-ornithine + H2O <-> Acetate + Ornithine  (cytoplasm)
   Genes: 1198629.3.3423_10.peg or 1198629.3.4230.peg or 1198629.3.4527.peg
   MetaNetX MNXR30607

3. Glycine Amidinotransferase, Cytosolic, EC 2.1.4.1
   L-arginine + Glycine <-> guanidinoacetic acid + Ornithine  (cytoplasm)
   Genes: WP_003090868.1 or A542_RS0105570
   MetaNetX MNXR100312

4. ornithine carbamoyltransferase, EC 2.1.3.3
   Carbamoyl phosphate + Ornithine <-> L-citrulline + H+ + phosphate  (cytoplasm)
   Genes: 1198629.3.396_21.peg or 1198629.3.5187_21.peg
   MetaNetX MNXR51003

5. Ornithine Decarboxylase, EC 4.1.1.17
   H+ + Ornithine -> CO2 + Putrescine  (cytoplasm)
   Genes: WP_003094617.1 or WP_003114343.1 or A542_RS0102480
   Rhea 22967; KEGG R00670; MetaNetX MNXR102209

6. Spermidine Synthase, EC 2.5.1.16
   S-Adenosylmethioninamine + Putrescine -> 5-Methylthioadenosine + H+ + Spermidine  (cytoplasm)
   Genes: A542_RS0111990 or A542_RS0125000 or WP_003102234.1
   KEGG R01920; MetaNetX MNXR95860

7. N-acetyl-g-glutamyl-phosphate reductase, EC 1.2.1.38
   2-acetamido-5-oxopentanoate + NADP+ + phosphate <-> N-acetyl-L-gamma-glutamyl phosphate(3-) + H+ + NADPH  (cytoplasm)
   Genes: 1198629.3.553.peg
   MetaNetX MNXR571

8. Arginase, EC 3.5.3.1
   L-arginine + H2O -> Ornithine + Urea  (cytoplasm)
   Genes: WP_003114467.1
   Rhea 20572; KEGG R00551; MetaNetX MNXR95945

9. L-Glutamate 5-Semialdehyde Dehydratase (Spontaneous)
   L-Glutamate 5-semialdehyde -> 1-Pyrroline-5-carboxylate + H2O + H+  (cytoplasm)
   Rhea 28237; KEGG R03314; MetaNetX MNXR99897

Genes: 1198629.3.2853_19_1.peg, 1198629.3.430_1.peg, 1198629.3.3423_10.peg, 1198629.3.4230.peg, 1198629.3.4527.peg, 1198629.3.553.peg, WP_003114467.1, WP_003090868.1, A542_RS0105570, 1198629.3.396_21.peg, 1198629.3.5187_21.peg, WP_003094617.1, WP_003114343.1, A542_RS0102480, A542_RS0111990, A542_RS0125000, WP_003102234.1